Pathway: Novobiocin biosynthesis - Legionella pneumophila subsp. pneumophila Lorraine (serogroup 1)
KEGG pathway lpo00401
Organism: Legionella pneumophila subsp. pneumophila Lorraine (serogroup 1) (Prokaryotes > Bacteria > other Gammaproteobacteria > Legionella)
Projected from a reference pathway through KEGG orthologs, so not all of it need apply to this organism.
Class: Metabolism > Biosynthesis of other secondary metabolites

Reactions:
- L-Tyrosine <=> 3-(4-Hydroxyphenyl)pyruvate. L-Tyrosine + 2-Oxoglutarate <=> 3-(4-Hydroxyphenyl)pyruvate + L-Glutamate (R00734, EC 2.6.1.1, 2.6.1.9). Catalysed by aspartate aminotransferase: LPO_2614, LPO_0079, aspB (LPO_2740); histidinol-phosphate aminotransferase: hisC (LPO_1213), hisC (LPO_2096).
